Vitamin B6 metabolism in Bacteroides coprocola M16, DSM 17136
Subsystem of AGORA 1.03 Bacteroides coprocola M16, DSM 17136, a genome-scale metabolic model of Bacteroides coprocola M16, DSM 17136. It holds 8 reactions and 6 genes.

1. Erythrose 4-phosphate dehydrogenase, EC 1.2.1.72
   D-Erythrose 4-phosphate + Water + Nicotinamide adenine dinucleotide ⇌ 4-Phospho-D-erythronate + 2 proton + Nicotinamide adenine dinucleotide - reduced  (cytosol)
   Genes: 470145.6.peg.1825

2. Erythronate 4-phosphate (4per) dehydrogenase, EC 1.1.1.290
   4-Phospho-D-erythronate + Nicotinamide adenine dinucleotide ⇌ proton + Nicotinamide adenine dinucleotide - reduced + 2-Oxo-3-hydroxy-4-phosphobutanoate  (cytosol)
   Genes: 470145.6.peg.1036

3. O-Phospho-4-hydroxy-L-threonine:2-oxoglutarate aminotransferase, EC 2.6.1.52
   L-glutamate(1-) + 2-Oxo-3-hydroxy-4-phosphobutanoate ⇌ 2-Oxoglutarate + O-Phospho-4-hydroxy-L-threonine  (cytosol)
   Genes: 470145.6.peg.2055

4. 4-Hydroxy-L-threonine synthase, EC 4.2.3, 4.2.3.1
   Water + O-Phospho-4-hydroxy-L-threonine → 4-Hydroxy-L-threonine + hydrogenphosphate  (cytosol)
   Genes: 470145.6.peg.679

5. NAD-dependent threonine 4-phosphate dehydrogenase
   Nicotinamide adenine dinucleotide + O-Phospho-4-hydroxy-L-threonine ⇌ 2-Amino-3-oxo-4-phosphonooxybutyrate + proton + Nicotinamide adenine dinucleotide - reduced  (cytosol)
   Genes: 470145.6.peg.1400

6. 4-hydroxythreonine-4-phosphate dehydrogenase
   2-Amino-3-oxo-4-phosphonooxybutyrate + proton → 3-Amino-2-oxopropyl phosphate + carbon dioxide  (cytosol)

7. pyridoxine 5-phosphate synthase
   3-Amino-2-oxopropyl phosphate + 1-deoxy-D-xylulose 5-phosphate → 2 Water + proton + Pyridoxine 5-phosphate + hydrogenphosphate  (cytosol)
   Genes: 470145.6.peg.3287

8. Pyridoxal Kinase, EC 2.7.1.35
   ATP + Pyridoxal → ADP + proton + Pyridoxal 5-phosphate  (cytosol)